Pinene, camphor and geraniol degradation - Novosphingobium sp. THN1
KEGG pathway not00907
Organism: Novosphingobium sp. THN1 (Prokaryotes > Bacteria > Alphaproteobacteria > Novosphingobium)
Projected from a reference pathway through KEGG orthologs, so not all of it need apply to this organism.
Only part of this genome's gene assignments is listed here.
Class: Metabolism > Metabolism of terpenoids and polyketides

Reactions
- 3-Hydroxy-3-(4-methylpent-3-en-1-yl)glutaryl-CoA => 7-Methyl-3-oxo-6-octenoyl-CoA. 3-Hydroxy-3-(4-methylpent-3-en-1-yl)glutaryl-CoA <=> 7-Methyl-3-oxo-6-octenoyl-CoA + Acetate (R08090, EC 4.1.3.4). Catalysed by hydroxymethylglutaryl-CoA lyase: C7W88_05215, C7W88_19115.
- (2E)-5-Methylhexa-2,4-dienoyl-CoA => 3-Hydroxy-5-methylhex-4-enoyl-CoA. (2E)-5-Methylhexa-2,4-dienoyl-CoA + H2O <=> 3-Hydroxy-5-methylhex-4-enoyl-CoA (R08093, EC 4.2.1.17). Catalysed by enoyl-CoA hydratase: C7W88_08530.
- cis-2-Methyl-5-isopropylhexa-2,5-dienoyl-CoA => 3-Hydroxy-2,6-dimethyl-5-methylene-heptanoyl-CoA. cis-2-Methyl-5-isopropylhexa-2,5-dienoyl-CoA + H2O <=> 3-Hydroxy-2,6-dimethyl-5-methylene-heptanoyl-CoA (R06411, EC 4.2.1.17). Catalysed by enoyl-CoA hydratase: C7W88_08530.
- trans-2-Methyl-5-isopropylhexa-2,5-dienoyl-CoA => 3-Hydroxy-2,6-dimethyl-5-methylene-heptanoyl-CoA. trans-2-Methyl-5-isopropylhexa-2,5-dienoyl-CoA + H2O <=> 3-Hydroxy-2,6-dimethyl-5-methylene-heptanoyl-CoA (R06412, EC 4.2.1.17). Catalysed by enoyl-CoA hydratase: C7W88_08530.
